# Cardiolipin Biosynthesis CL(13:0/i-17:0/25:0/a-25:0) (SMP0272725)

Organism: Mus musculus
Category: Metabolite Pathway / Metabolic

## Summary
Cardiolipin (CL) is an important component of the inner mitochondrial membrane where it constitutes about 20% of the total lipid composition. It is essential for the optimal function of numerous enzymes that are involved in mitochondrial energy metabolism (Wikipedia). Cardiolipin biosynthesis occurs mainly in the mitochondria, but there also exists an alternative synthesis route for CDP-diacylglycerol that takes place in the endoplasmic reticulum. This second route may supplement this pathway. All membrane-localized enzymes are coloured dark green in the image. First, dihydroxyacetone phosphate (or glycerone phosphate) from glycolysis is used by the cytosolic enzyme glycerol-3-phosphate dehydrogenase [NAD(+)] to synthesize sn-glycerol 3-phosphate. Second, the mitochondrial outer membrane enzyme glycerol-3-phosphate acyltransferase esterifies an acyl-group to the sn-1 position of sn-glycerol 3-phosphate to form 1-acyl-sn-glycerol 3-phosphate (lysophosphatidic acid or LPA). Third, the enzyme 1-acyl-sn-glycerol-3-phosphate acyltransferase converts LPA into phosphatidic acid (PA or 1,2-diacyl-sn-glycerol 3-phosphate) by esterifying an acyl-group to the sn-2 position of the glycerol backbone. PA is then transferred to the inner mitochondrial membrane to continue cardiolipin synthesis. Fourth, magnesium-dependent phosphatidate cytidylyltransferase catalyzes the conversion of PA into CDP-diacylglycerol. Fifth, CDP-diacylglycerol--glycerol-3-phosphate 3-phosphatidyltransferase synthesizes phosphatidylglycerophosphate (PGP). Sixth, phosphatidylglycerophosphatase and protein-tyrosine phosphatase dephosphorylates PGP to form phosphatidylglycerol (PG). Last, cardiolipin synthase catalyzes the synthesis of cardiolipin by transferring a phosphatidyl group from a second CDP-diacylglycerol to PG. It requires a divalent metal cation cofactor.

## References
PMID 3027100, PMID 3755721, PMID 3015943, PMID 1721057, PMID 16682971, PMID 16141072